AGORA2 Salmonella enterica subsp enterica serovar Tennessee str CDC07 0191: Tyrosine metabolism
Organism: Salmonella enterica subsp enterica serovar Tennessee str CDC07 0191
14 reactions and 16 genes.

reaction | equation | compartment | EC | gene rule | PMID
3HPHACOX: 3-Hydroxyphenylacetate,NADH:oxygen oxidoreductase (3-hydroxylating) | 3-Hydroxyphenylacetate + H+ + NADH + O2 → (3,4-dihydroxyphenyl)acetate + H2O + NAD+ | cytosol | 1.14.13.3 | Z027_RS0114820 | -
DHPDO: 3,4-dihydroxyphenylacetate 2,3-dioxygenase | (3,4-dihydroxyphenyl)acetate + O2 → 5-Carboxymethyl-2-hydroxymuconate semialdehyde + H+ | cytosol | 1.13.11.15 | Z027_RS0114800 | -
4C2HM6SADH: 4 carboxy 2 hydroxymuconate 6 semialdehyde dehydrogenase | 5-Carboxymethyl-2-hydroxymuconate semialdehyde + H2O + NAD+ → 5-Carboxymethyl-2-hydroxymuconate + 2 H+ + NADH | cytosol | 1.1.1.312 | Z027_RS0114805 | -
5CM2HMUDI: 5 carboxymethyl 2 hydroxymuconate delta isomerase | 5-Carboxymethyl-2-hydroxymuconate ⇌ 5-Carboxy-2-oxohept-3-enedioate | cytosol | 5.3.3.10 | Z027_RS0114795 | -
5C2O3EDDC: 5 carboxy 2 oxohept 3 enedioate decarboxylation | 5-Carboxy-2-oxohept-3-enedioate + H+ → 2-Hydroxyhepta-2-4-dienedioate + CO2 | cytosol | 4.1.1.68 | Z027_RS0114810 | -
HHDDI: 2-hydroxyhepta-2,4-diene-1,7-dioate isomerase | 2-Hydroxyhepta-2-4-dienedioate ⇌ 2-Oxohept-3-ene-1,7-dioate | cytosol | 4.1.1.68 | Z027_RS0114810 | -
OHEDH: 2-oxo-hept-3-ene-1,7-dioate hydratase | 2-Oxohept-3-ene-1,7-dioate + H2O → 2,4-Dihydroxyhept-2-enedioate | cytosol | 4.2.1.- | Z027_RS0114790 | -
DHEDAA: 2,4-dihydroxyhept-2-ene-1,7-dioic acid aldolase | 2,4-Dihydroxyhept-2-enedioate → Pyruvate + Succinic semialdehyde | cytosol | 4.1.2.52 | Z027_RS0114785 | -
4HP34DHPD: 4-hydroxyphenylacetate,nadh[c]:oxygen oxidoreductase (3-hydroxylating) | 4-hydroxyphenylacetate + H+ + NADH + O2 → (3,4-dihydroxyphenyl)acetate + H2O + NAD+ | cytosol | 1.14.13.3 | Z027_RS0114820 | -
L_AROND: Arogenate dehydrogenase (NAD+) | L-Arogenate + NAD+ ⇌ CO2 + NADH + L-tyrosine | cytosol | 1.3.1.43 | 573395.3.9_10_23.peg | -
2IMZS: 2-iminoacetate synthase | S-Adenosyl-L-methionine + NADPH + L-tyrosine ⇌ 5-Deoxyadenosine + H+ + Iminoglycine + L-methionine + NADP+ + p-Cresol | cytosol | - | 573395.3.4460.peg | -
TYRTA: Tyrosine Transaminase | 2-Oxoglutarate + L-tyrosine ⇌ 3-(4-hydroxyphenyl)pyruvate + L-glutamate | cytosol | 2.6.1.1, 2.6.1.5, 2.6.1.57, 2.6.1.9 | 573395.3.2429_21.peg or 573395.3.2471_21.peg or 573395.3.3691_16.peg or 573395.3.3940_21.peg or 573395.3.4157_20.peg or 573395.3.75_21.peg | -
PPND: prephenate dehydrogenase | NAD+ + Prephenate → 3-(4-hydroxyphenyl)pyruvate + CO2 + NADH | cytosol | 1.3.1.12 | 573395.3.9_10_23.peg | -
PPND2: PrephenateNADP+ oxidoreductase(decarboxylating) | NADP+ + Prephenate → 3-(4-hydroxyphenyl)pyruvate + CO2 + NADPH | cytosol | 1.3.1.13 | Z027_RS0106260 | -

Genes: 573395.3.4460.peg, Z027_RS0114820, Z027_RS0114805, Z027_RS0114810, Z027_RS0114795, Z027_RS0114785, Z027_RS0114800, 573395.3.9_10_23.peg, Z027_RS0114790, Z027_RS0106260, 573395.3.2429_21.peg, 573395.3.2471_21.peg, 573395.3.3691_16.peg, 573395.3.3940_21.peg, 573395.3.4157_20.peg, 573395.3.75_21.peg